Inositol phosphate metabolism in Loigolactobacillus bifermentans DSM 20003
Subsystem of Lactobacillus bifermentans DSM 20003 (Tjmoutinho/Lactobacillus), a genome-scale metabolic model of Loigolactobacillus bifermentans DSM 20003. It holds 3 reactions and 2 genes.
The model file names no subsystems; reactions are grouped by the subsystem or pathway that their identifiers have in BiGG, VMH, KEGG or MetaCyc, so a group may be only a fragment of its pathway.

- H2O + Inositol 1-phosphate → Phosphate + L-Inositol in the cytosol. 1D-myo-Inositol 1-phosphate phosphohydrolase (EC 3.1.3.25), encoded by 1423726_._3_._peg_._260.
- H2O + Inositol 4-phosphate → Phosphate + L-Inositol in the cytosol. 1D-myo-Inositol 4-phosphate phosphohydrolase (EC 3.1.3.25), encoded by 1423726_._3_._peg_._260.
- 2-Inosose → H2O + DKDI in the cytosol. 2,4,6/3,5-Pentahydroxycyclohexanone hydro-lyase (EC 4.2.1.44), encoded by 1423726_._3_._peg_._1546.